Glycerophospholipid metabolism in Porphyromonas somerae
Subsystem of 322095.118 (emmamglass/ProbioticsAndWomensHealth), a genome-scale metabolic model of Porphyromonas somerae. It holds 17 reactions and 8 genes.
The model file names no subsystems; reactions are grouped by the subsystem or pathway that their identifiers have in BiGG, VMH, KEGG or MetaCyc, so a group may be only a fragment of its pathway.
The model names genes by KEGG entries, such as pcag:NCTC12856_01906. These are probably homologs, not this organism's own genes.

1. cardiolipin synthase (rxn07267_c), EC 2.7.8.-
   2 Phosphatidylglycerol <=> Glycerol + Cardiolipin  (cytosol)
   Genes: pcag:NCTC12856_01906

2. Phsophatidyl-L-serine carboxy-lyase (rxn06090_c), EC 4.1.1.65
   ps_BS + H+ <=> CO2 + Phosphatidylethanolamine  (cytosol)
   Genes: pcag:NCTC12856_00604

3. Phosphatidylethanolamine phosphatidohydrolase (rxn06086_c), EC 3.1.4.4
   Phosphatidylethanolamine + H2O <=> 1,2-diacyl-sn-glycerol 3-phosphate + H+ + Aminoethanol  (cytosol)
   Genes: fsi:Flexsi_0525

4. Phosphatidylcholine phosphatidohydrolase (rxn05963_c), EC 3.1.4.4
   Lecithin + H2O <=> Choline + H+ + 1,2-diacyl-sn-glycerol 3-phosphate  (cytosol)
   Genes: fsi:Flexsi_0525

5. CTP:phosphatidate cytidyltransferase (rxn06043_c), EC 2.7.7.41
   CTP + 1,2-diacyl-sn-glycerol 3-phosphate <=> PPi + CDP-diacylglycerol  (cytosol)
   Genes: pcag:NCTC12856_00138

6. S-Adenosyl-L-methionine:phosphatidylethanolamine N-methyltransferase (rxn06091_c), EC 2.1.1.17
   S-Adenosyl-L-methionine + Phosphatidylethanolamine <=> Phosphatidyl-N-methylethanolamine + S-Adenosyl-homocysteine + H+  (cytosol)
   Genes: esr:ES1_11680

7. S-Adenosyl-L-Methionine:Phosphatidyl-N-Dimethylethanolamine N-Methyltransferase (rxn32753_c), EC 2.1.1.71
   Phosphatidyl-N-dimethylethanolamine + S-Adenosyl-L-methionine <=> S-Adenosyl-homocysteine + H+ + Lecithin  (cytosol)
   Genes: esr:ES1_11680

8. Phosphatidyl-N-Methylethanolamine N-Methyltransferase (rxn33063_c), EC 2.1.1.71
   S-Adenosyl-L-methionine + Phosphatidyl-N-methylethanolamine <=> S-Adenosyl-homocysteine + H+ + Phosphatidyl-N-dimethylethanolamine  (cytosol)
   Genes: esr:ES1_11680

9. L-2-Lysophosphatidylethanolamine aldehydohydrolase (rxn02450_c), EC 3.1.1.5
   L-1-Lysophosphatidylethanolamine + H2O <=> Carboxylic acid + H+ + Glycerophosphoethanolamine  (cytosol)
   Genes: aym:YM304_37040

10. 1-Acyl-sn-glycero-3-phosphoethanolamine aldehydohydrolase (rxn06375_c), EC 3.1.1.5
   L-2-Lysophosphatidylethanolamine + H2O <=> Carboxylic acid + H+ + Glycerophosphoethanolamine  (cytosol)
   Genes: aym:YM304_37040

11. 2-Lysophosphatidylcholine Acylhydrolase (rxn15666_c), EC 3.1.1.5
   2-Lysolecithin + H2O <=> Carboxylic acid + H+ + Glycerophosphocholine  (cytosol)
   Genes: aym:YM304_37040

12. Sn-Glycero-3-Phosphocholine Glycerophosphohydrolase (rxn33398_c), EC 3.1.4.2, 3.1.4.46
   Glycerophosphocholine + H2O => H+ + Glycerol-3-phosphate + Choline  (cytosol)
   Genes: euz:DVS28_a5011

13. 1.1.1.8-RXN (rxn37873_c), EC 1.1.1.94
   Glycerol-3-phosphate + NAD <=> NADH + H+ + Glycerone-phosphate  (cytosol)
   Genes: pcag:NCTC12856_00594

14. Glycerol-3-Phosphate Dehydrogenase (Nad(P)+)-(Nadp) (rxn31786_c), EC 1.1.1.94
   NADP + Glycerol-3-phosphate <=> NADPH + H+ + Glycerone-phosphate  (cytosol)
   Genes: pcag:NCTC12856_00594

15. CTP:sn-glycerol-3-phosphate cytidylyltransferase (rxn00621_c), EC 2.7.7.39
   CTP + Glycerol-3-phosphate <=> PPi + CDPglycerol  (cytosol)

16. 2-Acyl-sn-glycero-3-phosphocholine acylhydrolase (rxn15365_c), EC 3.1.1.5
   3-Lysolecithin + H2O <=> Fatty acid + H+ + Glycerophosphocholine  (cytosol)
   Genes: aym:YM304_37040

17. Glycerophosphodiester phosphodiesterase (Glycerophosphoethanolamine) (rxn29959_c), EC 3.1.4.2, 3.1.4.46
   Glycerophosphoethanolamine + H2O => H+ + Glycerol-3-phosphate + Aminoethanol  (cytosol)
   Genes: euz:DVS28_a5011

Genes: fsi:Flexsi_0525, pcag:NCTC12856_00594, euz:DVS28_a5011, pcag:NCTC12856_01906, pcag:NCTC12856_00604, aym:YM304_37040, pcag:NCTC12856_00138, esr:ES1_11680